AGORA2 Lactobacillus jensenii SJ 7A US: Aminosugar metabolism
Organism: Lactobacillus jensenii SJ 7A US
13 reactions and 16 genes.
Reactions are grouped by the subsystem they have in other AGORA2 strains.

1. N-Acetylneuraminate 9-Phosphate Pyruvate-Lyase (Pyruvate-Phosphorylating), EC 2.5.1.57
   N-acetyl-D-mannosamine 6-phosphate(2-) + H2O + Phosphoenolpyruvate => N-Acetylneuraminate 9-phosphate + phosphate  (cytoplasm)
   Genes: WP_006588492.1

2. N-Acetylglucosamine-6-Phosphate Deacetylase, EC 3.5.1.25
   N-acetyl-D-glucosamine 6-phosphate(2-) + H2O => Acetate + D-Glucosamine 6-phosphate  (cytoplasm)
   Genes: HMPREF0527_RS05690 or nagA

3. Glucosamine-6-Phosphate Deaminase, EC 3.5.99.6
   D-Glucosamine 6-phosphate + H2O => D-Fructose 6-phosphate + Ammonium  (cytoplasm)
   Genes: nagB or HMPREF0527_RS06395

4. Glutamine-Fructose-6-Phosphate Transaminase, EC 2.6.1.16
   D-Fructose 6-phosphate + L-glutamine => D-Glucosamine 6-phosphate + L-glutamate  (cytoplasm)
   Genes: 575607.3.802.peg

5. UDPglucosamine 4-epimerase
   UDP-glucosamine <=> UDP-galactosamine  (cytoplasm)
   Genes: HMPREF0527_RS06290 or HMPREF0527_RS01475

6. UDP-N-Acetylglucosamine Diphosphorylase, EC 2.7.7.23
   N-Acetyl-D-glucosamine 1-phosphate + H+ + UTP => Diphosphate + UDP-N-acetyl-alpha-D-glucosamine(2-)  (cytoplasm)
   Genes: 575607.3.875_5_4.peg

7. UDP-N-acetylglucosamine 2-epimerase, EC 5.1.3.14
   UDP-N-acetyl-alpha-D-glucosamine(2-) <=> UDP-N-acetyl-D-mannosamine  (cytoplasm)
   Genes: wecB or HMPREF0527_RS01580

8. beta-1,4-N-acetylmannosaminyltransferase, EC 2.4.1.187
   UDP-N-acetyl-D-mannosamine + Undecaprenyl diphospho N-acetyl-glucosamine <=> N-Acetyl-beta-D-mannosaminyl-1,4-N-acetyl-D- glucosaminyldiphosphoundecaprenol + H+ + UDP  (cytoplasm)
   Genes: HMPREF0527_RS07350

9. UDP-N-acetyl-D-glucosamine 2-epimerase (Hydrolysis), EC 3.2.1.183, 5.1.3.14, 5.1.3.7
   H2O + UDP-N-acetyl-alpha-D-glucosamine(2-) <=> N-acetyl-D-mannosamine + H+ + UDP  (cytoplasm)
   Genes: wecB or HMPREF0527_RS01580

10. N-acetylneuraminate synthase, EC 2.5.1.56, 4.1.3.19
   N-acetyl-D-mannosamine + H2O + Phosphoenolpyruvate => N-acetylneuraminate + phosphate  (cytoplasm)
   Genes: WP_006588492.1

11. UDP-N-Acetylglucosamine 4-Epimerase, EC 5.1.3.7
   UDP-N-acetyl-alpha-D-glucosamine(2-) <=> UDP-N-acetyl-D-galactosamine(2-)  (cytoplasm)
   Genes: HMPREF0527_RS01475 or HMPREF0527_RS06290

12. UDP-N-acetylglucosamine 1-carboxyvinyltransferase (EC 2.5.1.7)
   Phosphoenolpyruvate + UDP-N-acetyl-alpha-D-glucosamine(2-) <=> phosphate + UDP-N-acetyl-3-O-(1-carboxyvinyl)-D-glucosamine  (cytoplasm)
   Genes: BUE77_RS01545 or HMPREF0527_RS04410

13. UDPgalactopyranose mutase, EC 5.4.99.9
   UDP-D-galactose(2-) => UDP-D-galacto-1,4-furanose  (cytoplasm)
   Genes: glf or HMPREF0527_RS03225